filtered-Reactions.tbl (DriesClose/Validation-PaRMMoSaHN): odd iso-branched-chain fatty acid biosynthesis
Organism: an organism or community that the file does not name
45 reactions and 9 genes.

1. L-Leucine:2-oxoglutarate aminotransferase, EC 2.6.1.42
   2-Oxoglutarate + L-Leucine <-> L-Glutamate + 4MOP  (cytosol)
   Genes: MAHDIM_07335

2. L-Valine:2-oxoglutarate aminotransferase, EC 2.6.1.42
   2-Oxoglutarate + L-Valine <-> L-Glutamate + 3-Methyl-2-oxobutanoate  (cytosol)
   Genes: MAHDIM_07335

3. L-Isoleucine:2-oxoglutarate aminotransferase, EC 2.6.1.42
   2-Oxoglutarate + L-Isoleucine <-> L-Glutamate + 3MOP  (cytosol)
   Genes: MAHDIM_07335

4. (S)-3-methyl-2-oxopentanoate:NAD+ 2-oxidoreductase (CoA-methylbutanoylating), EC 1.2.1.25
   NAD + CoA + 3MOP -> CO2 + NADH + 2-Methylbutyryl-CoA  (cytosol)
   Genes: MAHDIM_00660 and MAHDIM_00665

5. 3-methyl-2-oxobutanoate:NAD+ oxidoreductase (CoA-mehtylpropanoylating), EC 1.2.1.25
   NAD + CoA + 3-Methyl-2-oxobutanoate -> CO2 + NADH + Isobutyryl-CoA  (cytosol)
   Genes: MAHDIM_00660 and MAHDIM_00665

6. 4-methyl-2-oxopentanoate:NAD+ oxidoreductase (CoA-mehtylpropanoylating), EC 1.2.1.25
   NAD + CoA + 4MOP -> CO2 + NADH + Isovaleryl-CoA  (cytosol)
   Genes: MAHDIM_00660 and MAHDIM_00665

7. Dodecanoyl-[acyl-carrier protein]:malonyl-CoA C-acyltransferase(decarboxylating, oxoacyl- and enoyl-reducing), EC 1.3.1.9
   H+ + NADH + (2E)-Dodecenoyl-[acp] -> NAD + Dodecanoyl-ACP  (cytosol)
   Genes: MAHDIM_03195 or MAHDIM_04390

8. dodecanoyl-[acyl-carrier-protein]:malonyl-[acyl-carrier-protein] C-acyltransferase (decarboxylating), EC 2.3.1.180
   H+ + Dodecanoyl-ACP + Malonyl-acyl-carrierprotein- -> CO2 + 3-oxotetradecanoyl-acp + ACP  (cytosol)
   Genes: MAHDIM_04390 or MAHDIM_04605 or MAHDIM_04625

9. (3R)-3-Hydroxybutanoyl-[acyl-carrier-protein] hydro-lyase, EC 4.2.1.59, 4.2.1.58, 4.2.1.60, 4.2.1.61
   (R)-3-Hydroxybutanoyl-[acyl-carrier protein] -> H2O + But-2-enoyl-[acyl-carrier protein]  (cytosol)
   Genes: MAHDIM_03190 or MAHDIM_04635

10. Butyryl-[acyl-carrier protein]:malonyl-CoA C-acyltransferase(decarboxylating, oxoacyl- and enoyl-reducing), EC 1.3.1.9
   H+ + NADH + But-2-enoyl-[acyl-carrier protein] -> NAD + Butyryl-ACP  (cytosol)
   Genes: MAHDIM_03195 or MAHDIM_04390

11. butyryl-[acyl-carrier protein]:malonyl-[acyl-carrier-protein] C-acyltransferase (decarboxylating), EC 2.3.1.180
   H+ + Butyryl-ACP + Malonyl-acyl-carrierprotein- -> CO2 + 3-Oxohexanoyl-[acp] + ACP  (cytosol)
   Genes: MAHDIM_04390 or MAHDIM_04605 or MAHDIM_04625

12. 3-hydroxyacyl-[acyl-carrier-protein] dehydratase (n-C4:0), EC 4.2.1.59, 4.2.1.58, 4.2.1.60, 4.2.1.61
   (R)-3-Hydroxyacyl-[acyl-carrier protein] <-> H2O + But-2-enoyl-[acyl-carrier protein]  (cytosol)
   Genes: MAHDIM_03190 or MAHDIM_04635

13. (3R)-3-Hydroxybutanoyl-[acyl-carrier-protein] hydro-lyase, EC 4.2.1.59, 4.2.1.58, 4.2.1.60, 4.2.1.61
   D-3-Hydroxyhexanoyl-[acp] <-> H2O + (2E)-Hexenoyl-[acp]  (cytosol)
   Genes: MAHDIM_03190 or MAHDIM_04390 or MAHDIM_04635

14. Hexanoyl-[acyl-carrier protein]:malonyl-CoA C-acyltransferase(decarboxylating, oxoacyl- and enoyl-reducing), EC 1.3.1.9
   H+ + NADH + (2E)-Hexenoyl-[acp] -> NAD + Hexanoyl-ACP  (cytosol)
   Genes: MAHDIM_03195 or MAHDIM_04390

15. hexanoyl-[acyl-carrier protein]:malonyl-[acyl-carrier-protein] C-acyltransferase (decarboxylating), EC 2.3.1.180
   H+ + Hexanoyl-ACP + Malonyl-acyl-carrierprotein- -> CO2 + 3-oxooctanoyl-acp + ACP  (cytosol)
   Genes: MAHDIM_04390 or MAHDIM_04605 or MAHDIM_04625

16. Hexanoyl-[acyl-carrier protein]:oxoacyl- and enoyl-reducing and thioester-hydrolysing), EC 1.3.1.10, 1.3.1.104, 1.3.1.39
   H+ + NADPH + (2E)-Hexenoyl-[acp] -> NADP + Hexanoyl-ACP  (cytosol)
   Genes: MAHDIM_03195 or MAHDIM_04390

17. (3R)-3-Hydroxypalmitoyl-[acyl-carrier-protein] hydro-lyase, EC 4.2.1.59, 4.2.1.58, 4.2.1.60, 4.2.1.61
   R-3-hydroxypalmitoyl-acyl-carrierprotein- <-> H2O + (2E)-Hexadecenoyl-[acp]  (cytosol)
   Genes: MAHDIM_03190 or MAHDIM_04390 or MAHDIM_04635

18. Hexadecanoyl-[acyl-carrier protein]:malonyl-CoA C-acyltransferase(decarboxylating, oxoacyl- and enoyl-reducing), EC 1.3.1.9
   H+ + NADH + (2E)-Hexadecenoyl-[acp] -> NAD + hexadecanoyl-acp  (cytosol)
   Genes: MAHDIM_03195 or MAHDIM_04390

19. trans hexadecenoyl-[acp] reductase, EC 1.3.1.9
   H+ + NADH + (2E)-Hexadecenoyl-[acp] -> NAD + Palmitoyl-ACP  (cytosol)
   Genes: MAHDIM_03195

20. trans hexadecenoyl-[acp] reductase (NADPH, B-specific), EC 1.3.1.10, 1.3.1.104, 1.3.1.39
   H+ + NADPH + (2E)-Hexadecenoyl-[acp] <-> NADP + Palmitoyl-ACP  (cytosol)
   Genes: MAHDIM_03195

21. (3R)-3-Hydroxybutanoyl-[acyl-carrier-protein] hydro-lyase, EC 4.2.1.59, 4.2.1.58, 4.2.1.60, 4.2.1.61
   (R)-3-Hydroxydecanoyl-[acyl-carrier protein] <-> H2O + (2E)-Decenoyl-[acp]  (cytosol)
   Genes: MAHDIM_03190 or MAHDIM_04390 or MAHDIM_04635

22. Decanoyl-[acyl-carrier protein]:malonyl-CoA C-acyltransferase(decarboxylating, oxoacyl- and enoyl-reducing), EC 1.3.1.9
   H+ + NADH + (2E)-Decenoyl-[acp] -> NAD + Decanoyl-ACP  (cytosol)
   Genes: MAHDIM_03195 or MAHDIM_04390

23. Decanoyl-[acyl-carrier protein]:malonyl-[acyl-carrier-protein] C-acyltransferase (decarboxylating), EC 2.3.1.180
   H+ + Decanoyl-ACP + Malonyl-acyl-carrierprotein- -> CO2 + 3-oxododecanoyl-acp + ACP  (cytosol)
   Genes: MAHDIM_04390 or MAHDIM_04605 or MAHDIM_04625

24. (3R)-3-Hydroxybutanoyl-[acyl-carrier-protein] hydro-lyase, EC 4.2.1.59, 4.2.1.58, 4.2.1.60, 4.2.1.61
   (R)-3-Hydroxyoctanoyl-[acyl-carrier protein] -> H2O + (2E)-Octenoyl-[acp]  (cytosol)
   Genes: MAHDIM_03190 or MAHDIM_04390 or MAHDIM_04635

25. Octanoyl-[acyl-carrier protein]:malonyl-CoA C-acyltransferase(decarboxylating, oxoacyl- and enoyl-reducing), EC 1.3.1.9
   H+ + NADH + (2E)-Octenoyl-[acp] -> NAD + Octanoyl-ACP  (cytosol)
   Genes: MAHDIM_03195 or MAHDIM_04390

26. Octanoyl-[acyl-carrier protein]:malonyl-[acyl-carrier-protein] C-acyltransferase (decarboxylating), EC 2.3.1.180
   H+ + Octanoyl-ACP + Malonyl-acyl-carrierprotein- -> CO2 + 3-oxodecanoyl-acp + ACP  (cytosol)
   Genes: MAHDIM_04390 or MAHDIM_04605 or MAHDIM_04625

27. Octanoyl-[acyl-carrier protein]:malonyl-CoA C-acyltransferase(decarboxylating, oxoacyl- and enoyl-reducing and thioester-hydrolysing), EC 1.3.1.10, 1.3.1.104, 1.3.1.39
   H+ + NADPH + (2E)-Octenoyl-[acp] -> NADP + Octanoyl-ACP  (cytosol)
   Genes: MAHDIM_03195 or MAHDIM_04390

28. (3R)-3-Hydroxypalmitoyl-[acyl-carrier-protein] hydro-lyase, EC 4.2.1.59, 4.2.1.58, 4.2.1.60, 4.2.1.61
   HMA <-> H2O + (2E)-Tetradecenoyl-[acp]  (cytosol)
   Genes: MAHDIM_03190 or MAHDIM_04390 or MAHDIM_04635

29. Tetradecanoyl-[acyl-carrier protein]:malonyl-CoA C-acyltransferase(decarboxylating, oxoacyl- and enoyl-reducing), EC 1.3.1.9
   H+ + NADH + (2E)-Tetradecenoyl-[acp] -> NAD + Myristoyl-ACP  (cytosol)
   Genes: MAHDIM_03195 or MAHDIM_04390

30. Tetradecanoyl-[acyl-carrier protein]:malonyl-[acyl-carrier-protein] C-acyltransferase (decarboxylating), EC 2.3.1.180
   H+ + Myristoyl-ACP + Malonyl-acyl-carrierprotein- -> CO2 + 3-oxohexadecanoyl-acp + ACP  (cytosol)
   Genes: MAHDIM_04390 or MAHDIM_04605 or MAHDIM_04625

31. Acyl-[acyl-carrier-protein]:malonyl-[acyl-carrier-protein] C-acyltransferase (decarboxylating), EC 2.3.1.180
   H+ + Malonyl-acyl-carrierprotein- + Acetyl-ACP -> CO2 + Acetoacetyl-ACP + ACP  (cytosol)
   Genes: MAHDIM_04390 or MAHDIM_04605 or MAHDIM_04625

32. Dodecanoyl-[acyl-carrier protein]: malonyl-CoA C-acyltransferase(decarboxylating, oxoacyl- and enoyl-reducing and thioester-hydrolysing), EC 1.3.1.10, 1.3.1.104, 1.3.1.39
   H+ + NADPH + (2E)-Dodecenoyl-[acp] -> NADP + Dodecanoyl-ACP  (cytosol)
   Genes: MAHDIM_03195 or MAHDIM_04390

33. acyl-[acyl-carrier-protein]:NAD+ oxidoreductase, EC 1.3.1.9
   H+ + NADH + trans-2,3-Dehydroacyl-[acyl-carrier protein] -> NAD + Acyl-[acyl-carrier protein]  (cytosol)
   Genes: MAHDIM_03195

34. Acyl-[acyl-carrier protein]:NADP+ oxidoreductase (A-specific), EC 1.3.1.10, 1.3.1.104, 1.3.1.39
   H+ + NADPH + trans-2,3-Dehydroacyl-[acyl-carrier protein] -> NADP + Acyl-[acyl-carrier protein]  (cytosol)
   Genes: MAHDIM_03195

35. (3R)-3-Hydroxypalmitoyl-[acyl-carrier protein] hydro-lyase, EC 4.2.1.59, 4.2.1.58, 4.2.1.60, 4.2.1.61
   R-3-hydroxypalmitoyl-acyl-carrierprotein- <-> H2O + 2-Hexadecenoyl-[acyl-carrier protein]  (cytosol)
   Genes: MAHDIM_03190 or MAHDIM_04635

36. rxn07579, EC 1.3.1.9
   H+ + NADH + (2E)-Octadecenoyl-[acp] -> NAD + Stearoyl-[acyl-carrier protein]  (cytosol)
   Genes: MAHDIM_03195

37. 3-hydroxyacyl-[acyl-carrier-protein] dehydratase (n-C12:1), EC 4.2.1.59, 4.2.1.58, 4.2.1.60, 4.2.1.61
   (R)-3-hydroxy-cis-dodec-5-enoyl-[acyl-carrier protein] -> H2O + trans-3-cis-5-dodecenoyl-[acyl-carrier protein]  (cytosol)
   Genes: MAHDIM_03190 or MAHDIM_04635

38. enoyl-[acyl-carrier-protein] reductase (NADH) (n-C12:1), EC 1.3.1.9
   H+ + NADH + trans-3-cis-5-dodecenoyl-[acyl-carrier protein] <-> NAD + cis-dodec-5-enoyl-[acyl-carrier protein]  (cytosol)
   Genes: MAHDIM_03195

39. 3-hydroxyacyl-[acyl-carrier-protein] dehydratase (n-C14:1), EC 4.2.1.59, 4.2.1.58, 4.2.1.60, 4.2.1.61
   (R)-3-hydroxy-cis-myristol-7-eoyl-[acyl-carrier protein] -> H2O + trans-3-cis-7-myristoleoyl-[acyl-carrier protein]  (cytosol)
   Genes: MAHDIM_03190 or MAHDIM_04635

40. enoyl-[acyl-carrier-protein] reductase (NADH) (n-C14:1), EC 1.3.1.9
   H+ + NADH + trans-3-cis-7-myristoleoyl-[acyl-carrier protein] <-> NAD + Tetradecenoyl-ACP  (cytosol)
   Genes: MAHDIM_03195

41. 3-hydroxyacyl-[acyl-carrier-protein] dehydratase (n-C16:1), EC 4.2.1.59, 4.2.1.58, 4.2.1.60, 4.2.1.61
   (R)-3-hydroxy-cis-palm-9-eoyl-[acyl-carrier protein] -> H2O + trans-3-cis-9-palmitoleoyl-[acyl-carrier protein]  (cytosol)
   Genes: MAHDIM_03190 or MAHDIM_04635

42. enoyl-[acyl-carrier-protein] reductase (NADH) (n-C16:1), EC 1.3.1.9
   H+ + NADH + trans-3-cis-9-palmitoleoyl-[acyl-carrier protein] <-> NAD + Hexadecenoyl-ACP  (cytosol)
   Genes: MAHDIM_03195

43. 3-hydroxyacyl-[acyl-carrier-protein] dehydratase (n-C18:0), EC 4.2.1.59, 4.2.1.58, 4.2.1.60, 4.2.1.61
   R-3-Hydroxyoctadecanoyl-acyl-carrierprotein- -> H2O + trans-octadec-2-enoyl-[acyl-carrier protein]  (cytosol)
   Genes: MAHDIM_03190 or MAHDIM_04635

44. 3-hydroxyacyl-[acyl-carrier-protein] dehydratase (n-C18:1), EC 4.2.1.59, 4.2.1.58, 4.2.1.60, 4.2.1.61
   (R)-3-hydroxy-cis-vacc-11-enoyl-[acyl-carrier protein] -> H2O + trans-3-cis-11-vacceoyl-[acyl-carrier protein]  (cytosol)
   Genes: MAHDIM_03190 or MAHDIM_04635

45. enoyl-[acyl-carrier-protein] reductase (NADH) (n-C18:1), EC 1.3.1.9
   H+ + NADH + trans-3-cis-11-vacceoyl-[acyl-carrier protein] <-> NAD + Octadecenoyl-ACP  (cytosol)
   Genes: MAHDIM_03195